Nocardia_farcinica_IFM_10152_SEED_model (yw595/SEED): Histidine Degradation
Organism: Nocardia farcinica IFM 10152
5 reactions and 5 genes.

- H2O + N-Formyl-L-glutamate <=> L-Glutamate + Formate in the cytosol. N-Formyl-L-glutamate amidohydrolase (EC 3.5.1.68), encoded by peg.2090.
- L-Glutamate + Formamide => H2O + N-Formimino-L-glutamate in the cytosol. N-Formimino-L-glutamate formiminohydrolase (EC 3.5.3.8), encoded by peg.1266.
- H2O + 4-Imidazolone-5-propanoate => N-Formimino-L-glutamate in the cytosol. 4-imidazolone-5-propanoate amidohydrolase (EC 3.5.2.7), encoded by peg.1265.
- 4-Imidazolone-5-propanoate <=> H2O + Urocanate in the cytosol. 4,5-Dihydro-4-oxo-5-imidazolepropanoate hydro-lyase (EC 4.2.1.49), encoded by peg.1258.
- L-Histidine => NH3 + Urocanate in the cytosol. L-Histidine ammonia-lyase (EC 4.3.1.3), encoded by peg.1259.

Genes: peg.2090, peg.1266, peg.1265, peg.1258, peg.1259